Glycerophospholipid metabolism in an organism or community that the file does not name
Subsystem of GCF_016697325.1 (pascalaldo/bigg_models_data), a genome-scale metabolic model of an organism or community that the file does not name. It holds 11 reactions and 9 genes.
The model file names no subsystems; reactions are grouped by the subsystem or pathway that their identifiers have in BiGG, VMH, KEGG or MetaCyc, so a group may be only a fragment of its pathway.

reaction | equation | compartment | EC | gene rule | PMID
CLPNS160: Cardiolipin synthase (n-C16:0) | 2 Phosphatidylglycerol (dihexadecanoyl, n-C16:0) ⇌ Cardiolipin (tetrahexadecanoyl, n-C16:0) + Glycerol | cytosol | - | CLOINNGCF_016697325_16025 | -
CLS | CDP-1,2-dihexadecanoylglycerol + Phosphatidylglycerol (dihexadecanoyl, n-C16:0) ⇌ Cardiolipin (tetrahexadecanoyl, n-C16:0) + CMP + H+ | cytosol | - | - | -
DAGK160: Diacylglycerol kinase (n-C16:0) | 1,2-Diacyl-sn-glycerol (dihexadecanoyl, n-C16:0) + ATP → ADP + H+ + 1,2-dihexadecanoyl-sn-glycerol 3-phosphate | cytosol | 2.7.1.107 | CLOINNGCF_016697325_00070 | -
DASYN160: CDP-diacylglycerol synthetase (n-C16:0) | CTP + H+ + 1,2-dihexadecanoyl-sn-glycerol 3-phosphate → CDP-1,2-dihexadecanoylglycerol + Diphosphate | cytosol | 2.7.7.41 | CLOINNGCF_016697325_00860 or CLOINNGCF_016697325_08275 | -
PGSA160: Phosphatidylglycerol synthase (n-C16:0) | CDP-1,2-dihexadecanoylglycerol + Glycerol 3-phosphate → CMP + H+ + Phosphatidylglycerophosphate (dihexadecanoyl, n-C16:0) | cytosol | 2.7.8.5 | CLOINNGCF_016697325_15280 | -
G3PD1ir: Glycerol 3 phosphate dehydrogenase  NAD | Dihydroxyacetone phosphate + H+ + NADH ⇌ Glycerol 3-phosphate + NAD+ | cytosol | 1.1.1.8, 1.1.1.94 | CLOINNGCF_016697325_00220 or CLOINNGCF_016697325_08515 or CLOINNGCF_016697325_13805 | -
PGPP160pp: Phosphatidylglycerol phosphate phosphatase (periplasm, n-C16:0) | H2O + Phosphatidylglycerophosphate (dihexadecanoyl, n-C16:0) → Phosphatidylglycerol (dihexadecanoyl, n-C16:0) + Phosphate | periplasm | 3.1.3.27 | - | -
CLPNS160pp: Cardiolipin synthase (periplasmic, n-C16:0) | 2 Phosphatidylglycerol (dihexadecanoyl, n-C16:0) ⇌ Cardiolipin (tetrahexadecanoyl, n-C16:0) + Glycerol | periplasm | - | - | -
CLPNH160pp: Cardiolipin hydrolase (periplasm, n-C16:0) | Cardiolipin (tetrahexadecanoyl, n-C16:0) + H2O → H+ + 1,2-dihexadecanoyl-sn-glycerol 3-phosphate + Phosphatidylglycerol (dihexadecanoyl, n-C16:0) | periplasm | - | - | -
PAPA160pp: Phosphatidate phosphatase (periplasmic, n-C16:0) | H2O + 1,2-dihexadecanoyl-sn-glycerol 3-phosphate → 1,2-Diacyl-sn-glycerol (dihexadecanoyl, n-C16:0) + Phosphate | periplasm | 3.1.3.4 | - | -
SO3R: Sulfite reductase | 5 H+ + 3 NADH + Sulfite → 3 H2O + Hydrogen sulfide + 3 NAD+ | cytosol | - | CLOINNGCF_016697325_17350 | -

Genes: CLOINNGCF_016697325_16025, CLOINNGCF_016697325_00070, CLOINNGCF_016697325_00860, CLOINNGCF_016697325_08275, CLOINNGCF_016697325_00220, CLOINNGCF_016697325_08515, CLOINNGCF_016697325_13805, CLOINNGCF_016697325_15280, CLOINNGCF_016697325_17350